One subsystem of Clostridioides_9 (cgj-tang/MAMBO_MCMC_run), a genome-scale metabolic model of an organism or community that the file does not name: 18 reactions and 6 genes.
The model file names no subsystems; reactions are grouped by the subsystem or pathway that their identifiers have in BiGG, VMH, KEGG or MetaCyc, so a group may be only a fragment of its pathway.

reaction | equation | compartment | EC | gene rule | PMID
(3R)-3-Hydroxyoctanoyl-[acyl-carrier-protein]:NADP+ oxidoreductase | NADP + (R)-3-Hydroxyoctanoyl-[acyl-carrier protein] <-> NADPH + H+ + 3-oxooctanoyl-acp | cytosol_0 | 1.1.1.100, 2.3.1.85, 2.3.1.86 | (kb|g.3022.peg.1513) or (kb|g.3022.peg.74) | -
(3R)-3-Hydroxytetradecanoyl-[acyl-carrier-protein]:NADP+ | NADP + HMA <-> NADPH + H+ + 3-oxotetradecanoyl-acp | cytosol_0 | 1.1.1.100, 2.3.1.85, 2.3.1.86 | (kb|g.3022.peg.1513) or (kb|g.3022.peg.74) | -
hexadecanoyl-ACP:[acyl-carrier-protein] transferase | CoA + hexadecanoyl-acp <-> Palmitoyl-CoA + ACP | cytosol_0 | - | kb|g.3022.peg.160 | -
malonyl-ACP:[acyl-carrier-protein] transferase | Malonyl-CoA + ACP <-> CoA + Malonyl-acyl-carrierprotein- | cytosol_0 | 2.3.1.39, 2.3.1.85, 2.3.1.86 | kb|g.3022.peg.160 | -
butyryl-[acyl-carrier protein]:malonyl-[acyl-carrier-protein] | H+ + Butyryl-ACP + Malonyl-acyl-carrierprotein- -> CO2 + 3-Oxohexanoyl-[acp] + ACP | cytosol_0 | 2.3.1.179, 2.3.1.180, 2.3.1.41 | (kb|g.3022.peg.370) and (kb|g.3022.peg.746) | -
(3R)-3-Hydroxyhexanoyl-[acyl-carrier-protein]:NADP+ oxidoreductase | NADP + D-3-Hydroxyhexanoyl-[acp] <-> NADPH + H+ + 3-Oxohexanoyl-[acp] | cytosol_0 | 1.1.1.100, 2.3.1.85, 2.3.1.86 | (kb|g.3022.peg.1513) or (kb|g.3022.peg.74) | -
acetyl-CoA:[acyl-carrier-protein] S-acetyltransferase | Acetyl-CoA + ACP <-> CoA + Acetyl-ACP | cytosol_0 | 2.3.1.179, 2.3.1.180, 2.3.1.38 | (kb|g.3022.peg.370) and (kb|g.3022.peg.746) | -
Acyl-[acyl-carrier-protein]:malonyl-[acyl-carrier-protein] | H+ + Malonyl-acyl-carrierprotein- + Acetyl-ACP -> CO2 + Acetoacetyl-ACP + ACP | cytosol_0 | 2.3.1.179, 2.3.1.180, 2.3.1.41 | (kb|g.3022.peg.370) and (kb|g.3022.peg.746) | -
(3R)-3-Hydroxybutanoyl-[acyl-carrier protein]:NADP+ oxidoreductase | NADP + (R)-3-Hydroxybutanoyl-[acyl-carrier protein] <-> NADPH + H+ + Acetoacetyl-ACP | cytosol_0 | 1.1.1.100, 2.3.1.85, 2.3.1.86 | (kb|g.3022.peg.1513) or (kb|g.3022.peg.74) | -
hexanoyl-[acyl-carrier protein]:malonyl-[acyl-carrier-protein] | H+ + Hexanoyl-ACP + Malonyl-acyl-carrierprotein- -> CO2 + 3-oxooctanoyl-acp + ACP | cytosol_0 | 2.3.1.179, 2.3.1.180, 2.3.1.41 | (kb|g.3022.peg.370) and (kb|g.3022.peg.746) | -
dodecanoyl-[acyl-carrier-protein]:malonyl-[acyl-carrier-protein] | H+ + Dodecanoyl-ACP + Malonyl-acyl-carrierprotein- -> CO2 + 3-oxotetradecanoyl-acp + ACP | cytosol_0 | 2.3.1.179, 2.3.1.180, 2.3.1.41 | (kb|g.3022.peg.370) and (kb|g.3022.peg.746) | -
Decanoyl-[acyl-carrier protein]:malonyl-[acyl-carrier-protein] | H+ + Decanoyl-ACP + Malonyl-acyl-carrierprotein- -> CO2 + 3-oxododecanoyl-acp + ACP | cytosol_0 | 2.3.1.179, 2.3.1.180, 2.3.1.41 | (kb|g.3022.peg.370) and (kb|g.3022.peg.746) | -
(3R)-3-Hydroxydodecanoyl-[acyl-carrier-protein]:NADP+ oxidoreductase | NADP + D-3-Hydroxydodecanoyl-[acp] <-> NADPH + H+ + 3-oxododecanoyl-acp | cytosol_0 | 1.1.1.100, 2.3.1.85, 2.3.1.86 | (kb|g.3022.peg.1513) or (kb|g.3022.peg.74) | -
Tetradecanoyl-[acyl-carrier protein]:malonyl-[acyl-carrier-protein] | H+ + Myristoyl-ACP + Malonyl-acyl-carrierprotein- -> CO2 + 3-oxohexadecanoyl-acp + ACP | cytosol_0 | 2.3.1.179, 2.3.1.180, 2.3.1.41 | (kb|g.3022.peg.370) and (kb|g.3022.peg.746) | -
(3R)-3-Hydroxypalmitoyl-[acyl-carrier-protein]:NADP+ oxidoreductase | NADP + R-3-hydroxypalmitoyl-acyl-carrierprotein- <-> NADPH + H+ + 3-oxohexadecanoyl-acp | cytosol_0 | 1.1.1.100, 2.3.1.85, 2.3.1.86 | (kb|g.3022.peg.1513) or (kb|g.3022.peg.74) | -
Octanoyl-[acyl-carrier protein]:malonyl-[acyl-carrier-protein] | H+ + Octanoyl-ACP + Malonyl-acyl-carrierprotein- -> CO2 + 3-oxodecanoyl-acp + ACP | cytosol_0 | 2.3.1.179, 2.3.1.180, 2.3.1.41 | (kb|g.3022.peg.370) and (kb|g.3022.peg.746) | -
(3R)-3-Hydroxydecanoyl-[acyl-carrier-protein]:NADP+ oxidoreductase | NADP + (R)-3-Hydroxydecanoyl-[acyl-carrier protein] <-> NADPH + H+ + 3-oxodecanoyl-acp | cytosol_0 | 1.1.1.100, 2.3.1.85, 2.3.1.86 | (kb|g.3022.peg.1513) or (kb|g.3022.peg.74) | -
Palmitate:CoA ligase (AMP-forming) | ATP + CoA + H+ + Palmitate -> PPi + AMP + Palmitoyl-CoA | cytosol_0 | 6.2.1.3 | kb|g.3022.peg.2201 | -

Genes: kb|g.3022.peg.1513, kb|g.3022.peg.74, kb|g.3022.peg.370, kb|g.3022.peg.746, kb|g.3022.peg.160, kb|g.3022.peg.2201

Subsystem: Fatty acid biosynthesis